Achromobacter xylosoxidans GCA_014353695.1 (cristalzucsd/Achromobacter_xylosoxidans): Alternate Carbon Metabolism
Organism: Achromobacter xylosoxidans
148 reactions and 122 genes.
The model file names no subsystems; reactions are grouped by the subsystem or pathway that their identifiers have in BiGG, VMH, KEGG or MetaCyc, so a group may be only a fragment of its pathway.

1. Phosphopentomutase, EC 5.4.2.7, 5.4.2.2
   Alpha-D-Ribose 1-phosphate ⇌ Alpha-D-Ribose 5-phosphate  (cytoplasm)
   Genes: G_MBD0871714__46__1 or G_MBD0867723__46__1

2. Ribose 5-phosphate phosphatase
   Alpha-D-Ribose 5-phosphate + H2O → D-Ribose + Phosphate  (cytoplasm)
   Genes: G_MBD0871965__46__1

3. Ribokinase, EC 2.7.1.15
   D-Ribose + ATP → Alpha-D-Ribose 5-phosphate + H+ + ADP  (cytoplasm)
   Genes: G_MBD0869540__46__1

4. Arabinose-5-phosphate isomerase, EC 5.3.1.13
   D-Ribulose 5-phosphate ⇌ D-Arabinose 5-phosphate  (cytoplasm)
   Genes: G_MBD0871429__46__1

5. Aldehyde dehydrogenase (acetaldehyde, NADP), EC 1.2.1.4, 1.2.1.-, 1.2.1.5
   NADP+ + H2O + Acetaldehyde → Acetate + 2 H+ + NADPH  (cytoplasm)
   Genes: G_MBD0867656__46__1 or G_MBD0869825__46__1

6. L-rhamnose isomerase, EC 5.3.1.14
   L-Rhamnose ⇌ L-Rhamnulose  (cytoplasm)

7. Rhamnulokinase, EC 2.7.1.5
   ATP + L-Rhamnulose → H+ + ADP + L-Rhamnulose 1-phosphate  (cytoplasm)

8. Rhamnulose-1-phosphate aldolase, EC 4.1.2.19
   L-Rhamnulose 1-phosphate ⇌ Dihydroxyacetone phosphate + L-Lactaldehyde  (cytoplasm)
   Genes: G_MBD0872062__46__1

9. Tagatose-bisphosphate aldolase, EC 4.1.2.40
   D-Tagatose 1,6-biphosphate ⇌ Dihydroxyacetone phosphate + Glyceraldehyde 3-phosphate  (cytoplasm)
   Genes: G_MBD0869979__46__1

10. Glycerol-3-phosphate dehydrogenase (NADP), EC 1.1.1.94
   Glycerol 3-phosphate + NADP+ ⇌ Dihydroxyacetone phosphate + H+ + NADPH  (cytoplasm)
   Genes: G_MBD0868051__46__1

11. Alkaline phosphatase, EC 3.1.3.2, 3.1.3.1
   Dihydroxyacetone phosphate + H2O → Phosphate + Dihydroxyacetone  (cytoplasm)
   Genes: G_MBD0871226__46__1

12. Dihydroxyacetone phosphotransferase, EC 2.7.1.121
   Phosphoenolpyruvate + Dihydroxyacetone → Dihydroxyacetone phosphate + Pyruvate  (cytoplasm)
   Genes: G_MBD0870917__46__1

13. L-fuculose 1-phosphate aldolase, EC 4.1.2.17
   L-Fuculose 1-phosphate ⇌ Dihydroxyacetone phosphate + L-Lactaldehyde  (cytoplasm)
   Genes: G_MBD0868198__46__1

14. Lacaldehyde reductase (S-propane-1,2-diol forming), EC 1.1.1.77
   H+ + L-Lactaldehyde + NADH ⇌ NAD+ + (S)-Propane-1,2-diol  (cytoplasm)
   Genes: G_MBD0869825__46__1

15. Lactaldehyde dehydrogenase, EC 1.2.1.22
   NAD+ + L-Lactaldehyde + H2O → 2 H+ + L-Lactate + NADH  (cytoplasm)
   Genes: G_MBD0872067__46__1 or G_MBD0869375__46__1 or G_MBD0869375__46__1 or G_MBD0869375__46__1 or G_MBD0872272__46__1 or G_MBD0868596__46__1 or G_MBD0869824__46__1

16. 2-keto-3-deoxy-L-rhamnonate aldolase
   2-dehydro-3-deoxy-L-rhamnonate ⇌ L-Lactaldehyde + Pyruvate  (cytoplasm)
   Genes: G_MBD0871830__46__1

17. Lacaldehyde reductase (S-propane-1,2-diol forming)
   H+ + L-Lactaldehyde + NADPH → NADP+ + (S)-Propane-1,2-diol  (cytoplasm)
   Genes: G_MBD0869937__46__1 or G_MBD0868404__46__1

18. Methylisocitrate lyase, EC 4.1.3.30
   Methylisocitrate ⇌ Succinate + Pyruvate  (cytoplasm)
   Genes: G_MBD0872052__46__1 or G_MBD0872052__46__1

19. 2-dehydro-3-deoxy-D-arabinonate Aldolase
   2-dehydro-3-deoxy-D-arabinonate ⇌ Pyruvate + Glycolaldehyde  (cytoplasm)
   Genes: G_MBD0868731__46__1

20. 2-dehydro-3-deoxy-6-phosphogalactonate aldolase, EC 4.1.2.21, 4.1.2.55
   2-Dehydro-3-deoxy-D-galactonate 6-phosphate ⇌ Glyceraldehyde 3-phosphate + Pyruvate  (cytoplasm)
   Genes: G_MBD0867911__46__1

21. Glyceraldehyde-3-phosphate phosphatase
   Glyceraldehyde 3-phosphate + H2O → D-Glyceraldehyde + Phosphate  (cytoplasm)
   Genes: G_MBD0871965__46__1

22. Alcohol dehydrogenase (glycerol), EC 1.1.1.72, 1.1.1.21
   D-Glyceraldehyde + H+ + NADH ⇌ NAD+ + Glycerol  (cytoplasm)
   Genes: G_MBD0869937__46__1

23. Glycerol kinase, EC 2.7.1.30
   ATP + Glycerol → H+ + Glycerol 3-phosphate + ADP  (cytoplasm)
   Genes: G_MBD0872802__46__1

24. Glycerol dehydrogenase, EC 1.1.1.6
   NAD+ + Glycerol → H+ + Dihydroxyacetone + NADH  (cytoplasm)
   Genes: G_MBD0869640__46__1

25. Propanoyl-CoA: succinate CoA-transferase, EC 2.8.3.1
   Propanoyl-CoA + Succinate → Propionate (n-C3:0) + Succinyl-CoA  (cytoplasm)
   Genes: G_MBD0872839__46__1

26. Acetate-CoA ligase (ADP-forming), EC 6.2.1.13
   ATP + Propionate (n-C3:0) + CoA → ADP + Phosphate + Propanoyl-CoA  (cytoplasm)
   Genes: G_MBD0867151__46__1 or G_MBD0867148__46__1

27. Phosphate acetyltransferase, EC 2.3.1.8, 2.3.1.222
   Phosphate + Propanoyl-CoA → Propanoyl phosphate + CoA  (cytoplasm)
   Genes: G_MBD0872397__46__1 or G_MBD0870024__46__1

28. Propionate kinase, EC 2.7.2.15
   Propanoyl phosphate + ADP ⇌ ATP + Propionate (n-C3:0)  (cytoplasm)
   Genes: G_MBD0870025__46__1

29. Propanoyl-CoA:NADP+ 2-oxidoreductase, EC 1.3.1.-, 1.3.1.84
   Propanoyl-CoA + NADP+ ⇌ H+ + NADPH + Propenoyl-CoA  (cytoplasm)
   Genes: G_MBD0869937__46__1

30. 2-methylcitrate synthase, EC 2.3.3.5
   Propanoyl-CoA + H2O + Oxaloacetate → H+ + 2-Methylcitrate + CoA  (cytoplasm)
   Genes: G_MBD0872053__46__1

31. 2-methylcitrate dehydratase, EC 4.2.1.79
   2-Methylcitrate → Cis-2-Methylaconitate + H2O  (cytoplasm)
   Genes: G_MBD0872054__46__1

32. 2-methylisocitrate dehydratase, EC 4.2.1.99
   Cis-2-Methylaconitate + H2O ⇌ Methylisocitrate  (cytoplasm)
   Genes: G_MBD0872054__46__1 or G_MBD0868020__46__1 or G_MBD0868020__46__1

33. 5-dehydro-4-deoxyglucarate aldolase, EC 4.1.2.20
   5-Dehydro-4-deoxy-D-glucarate → 2-Hydroxy-3-oxopropanoate + Pyruvate  (cytoplasm)
   Genes: G_MBD0867199__46__1

34. Tartronate semialdehyde reductase, EC 1.1.1.60
   H+ + 2-Hydroxy-3-oxopropanoate + NADH ⇌ NAD+ + (R)-Glycerate  (cytoplasm)
   Genes: G_MBD0869235__46__1

35. Hydroxypyruvate isomerase, EC 5.3.1.22
   Hydroxypyruvate ⇌ 2-Hydroxy-3-oxopropanoate  (cytoplasm)
   Genes: G_MBD0868214__46__1 or G_MBD0868214__46__1

36. D-mannonate hydrolyase, EC 4.2.1.8
   D-Mannonate → 2-Dehydro-3-deoxy-D-gluconate + H2O  (cytoplasm)
   Genes: G_MBD0867663__46__1

37. 2-dehydro-3-deoxygluconokinase, EC 2.7.1.45, 2.7.1.178
   2-Dehydro-3-deoxy-D-gluconate + ATP → H+ + ADP + 2-Dehydro-3-deoxy-D-gluconate 6-phosphate  (cytoplasm)
   Genes: G_MBD0869580__46__1

38. Phosphomannomutase, EC 5.4.2.8
   D-Mannose 1-phosphate ⇌ D-Mannose 6-phosphate  (cytoplasm)
   Genes: G_MBD0871714__46__1 or G_MBD0867723__46__1

39. Mannose-6-phosphate isomerase, EC 5.3.1.8
   D-Mannose 6-phosphate ⇌ D-Fructose 6-phosphate  (cytoplasm)
   Genes: G_MBD0871709__46__1

40. Sorbitol-6-phosphate dehydrogenase, EC 1.1.1.140
   NAD+ + D-Sorbitol 6-phosphate ⇌ H+ + D-Fructose 6-phosphate + NADH  (cytoplasm)
   Genes: G_MBD0869643__46__1

41. Allulose 6-phosphate epimerase, EC 5.1.3.-
   Allulose 6-phosphate ⇌ D-Fructose 6-phosphate  (cytoplasm)
   Genes: G_MBD0872845__46__1

42. D-fructose 6-phosphate phosphatase
   H2O + D-Fructose 6-phosphate → D-Fructose + Phosphate  (cytoplasm)
   Genes: G_MBD0871965__46__1

43. Xylose isomerase, EC 5.3.1.5
   D-Glucose ⇌ D-Fructose  (cytoplasm)

44. Hexokinase (D-fructose:ATP), EC 2.7.1.1, 2.7.1.4
   D-Fructose + ATP → H+ + ADP + D-Fructose 6-phosphate  (cytoplasm)

45. Mannose 6-phosphate phosphatase
   H2O + D-Mannose 6-phosphate → Phosphate + D-Mannose  (cytoplasm)
   Genes: G_MBD0871965__46__1

46. UDPglucose 4-epimerase, EC 5.1.3.2
   UDPglucose ⇌ UDPgalactose  (cytoplasm)
   Genes: G_MBD0871716__46__1

47. 2,3-dihydroxyphenylpropionate dehydrogenase, EC 1.3.1.87
   NAD+ + Cis-3-(3-carboxyethyl)-3,5-cyclohexadiene-1,2-diol → H+ + 3-(2,3-Dihydroxyphenyl)propanoate + NADH  (cytoplasm)
   Genes: G_MBD0871921__46__1

48. 2,3-dihydroxycinnamate dehydrogenase, EC 1.3.1.87
   NAD+ + Cis-3-(3-carboxyethenyl)-3,5-cyclohexadiene-1,2-diol → H+ + 2,3-dihydroxicinnamic acid + NADH  (cytoplasm)
   Genes: G_MBD0871921__46__1

49. Phosphoglycolate phosphatase, EC 3.1.3.18
   2-Phosphoglycolate + H2O → Glycolate + Phosphate  (cytoplasm)
   Genes: G_MBD0872846__46__1

50. Glycolate oxidase
   Glycolate + 2-Demethylmenaquinone 8 → Glyoxylate + 2-Demethylmenaquinol 8  (cytoplasm)
   Genes: G_MBD0868987__46__1 and G_MBD0868985__46__1 and G_MBD0868986__46__1

51. Glycolate oxidase
   Glycolate + Ubiquinone-8 → Glyoxylate + Ubiquinol-8  (cytoplasm)
   Genes: G_MBD0868987__46__1 and G_MBD0868985__46__1 and G_MBD0868986__46__1

52. Adenosine hydrolase, EC 3.2.2.8, 3.2.2.7, 3.2.2.1
   Adenosine + H2O → D-Ribose + Adenine  (cytoplasm)
   Genes: G_MBD0871922__46__1

53. Phosphoglucomutase, EC 5.4.2.2, 5.4.2.8, 5.4.2.5
   D-Glucose 1-phosphate ⇌ D-Glucose 6-phosphate  (cytoplasm)
   Genes: G_MBD0871714__46__1 or G_MBD0867723__46__1

54. Fructose-1-phosphate kinase, EC 2.7.1.56
   D-Fructose 1-phosphate + ATP → H+ + ADP + D-Fructose 1,6-bisphosphate  (cytoplasm)

55. Trehalose-phosphatase, EC 3.1.3.12
   H2O + Alpha,alpha'-Trehalose 6-phosphate → Phosphate + Trehalose  (cytoplasm)
   Genes: G_MBD0870025__46__1

56. 2,5-diketo-D-gluconate reductase
   H+ + 2,5-diketo-D-gluconate + NADPH → 2-Dehydro-L-gulonate + NADP+  (cytoplasm)
   Genes: G_MBD0869298__46__1 or G_MBD0870869__46__1

57. L-arabinose isomerase, EC 5.3.1.4, 5.3.1.5
   L-Arabinose ⇌ L-Ribulose  (cytoplasm)

58. L-ribulokinase (L-ribulose), EC 2.7.1.16
   ATP + L-Ribulose → H+ + ADP + L-Ribulose 5-phosphate  (cytoplasm)

59. L-ribulose-phosphate 4-epimerase, EC 5.1.3.4
   L-Ribulose 5-phosphate ⇌ D-Xylulose 5-phosphate  (cytoplasm)
   Genes: G_MBD0871870__46__1

60. L-ascorbate 6-phosphate lactonase, EC 3.1.1.-
   L-ascorbate-6-phosphate + H2O → 3-keto-L-gulonate-6-phosphate + H+  (cytoplasm)

61. 3-keto-L-gulonate 6-phosphate decarboxylase, EC 4.1.1.85
   3-keto-L-gulonate-6-phosphate + H+ → L-Xylulose 5-phosphate + CO2  (cytoplasm)

62. L-xylulose 5-phosphate 3-epimerase, EC 5.-.-.-, 5.1.3.22
   L-Xylulose 5-phosphate → L-Ribulose 5-phosphate  (cytoplasm)

63. 2-hydroxy-6-ketonona-2,4-dienedioic acid hydrolase, EC 3.7.1.14
   H2O + 2-Hydroxy-6-oxonona-2,4-diene-1,9-dioate → H+ + Succinate + 2-Oxopent-4-enoate  (cytoplasm)
   Genes: G_MBD0868236__46__1

64. 2-oxopent-4-enoate hydratase, EC 4.2.1.80
   H2O + 2-Oxopent-4-enoate → 4-Hydroxy-2-oxopentanoate  (cytoplasm)
   Genes: G_MBD0871831__46__1

65. 2-O-alpha-mannosyl-6-phosphate-D-glycerate hydrolase, EC 3.2.1.170
   2(alpha-D-Mannosyl-6-phosphate)-D-glycerate + H2O → (R)-Glycerate + D-Mannose 6-phosphate  (cytoplasm)
   Genes: G_MBD0867681__46__1

66. N-acetylmannosamine 6-phosphate epimerase, EC 5.1.3.9
   N-Acetyl-D-mannosamine 6-phosphate ⇌ N-Acetyl-D-glucosamine 6-phosphate  (cytoplasm)
   Genes: G_MBD0871073__46__1

67. N-acetylglucosamine-6-phosphate deacetylase, EC 3.5.1.25
   N-Acetyl-D-glucosamine 6-phosphate + H2O → Acetate + D-Glucosamine 6-phosphate  (cytoplasm)

68. Glucosamine-6-phosphate deaminase, EC 3.5.99.6
   H2O + D-Glucosamine 6-phosphate → Ammonium + D-Fructose 6-phosphate  (cytoplasm)

69. Taurine dioxygenase, EC 1.14.11.17
   2-Oxoglutarate + O2 + Taurine → H+ + Sulfite + Aminoacetaldehyde + Succinate + CO2  (cytoplasm)
   Genes: G_MBD0869786__46__1

70. Maltodextrin glucosidase (maltotriose), EC 3.2.1.20
   H2O + Maltotriose → Maltose + D-Glucose  (cytoplasm)
   Genes: G_MBD0869867__46__1

71. N-Acetylneuraminate lyase, EC 4.1.3.3
   N-Acetylneuraminate → N-Acetyl-D-mannosamine + Pyruvate  (cytoplasm)
   Genes: G_MBD0868731__46__1

72. Malate decarboxylating oxidoreductase (decarboxylating), EC 1.1.1.83
   NAD+ + D-Malate → Pyruvate + NADH + CO2  (cytoplasm)
   Genes: G_MBD0871581__46__1

73. Ribose 1-phosphokinase
   Alpha-D-Ribose 1-phosphate + ATP → H+ + D-Ribose 1,5-bisphosphate + ADP  (cytoplasm)

74. 3-keto-L-gulonate kinase, EC 2.7.1.53
   ATP + 3-Dehydro-L-gulonate → 3-keto-L-gulonate-6-phosphate + H+ + ADP  (cytoplasm)
   Genes: G_MBD0872802__46__1

75. Allose kinase, EC 2.7.1.55
   D-Allose + ATP → H+ + ADP + D-Allose 6-phosphate  (cytoplasm)
   Genes: G_MBD0869894__46__1

76. Allose 6-phosphate isomerase, EC 5.3.1.6
   D-Allose 6-phosphate ⇌ Allulose 6-phosphate  (cytoplasm)
   Genes: G_MBD0869077__46__1

77. Methylmalonyl-CoA decarboxylase, EC 4.1.1.9, 4.1.1.41
   H+ + (S)-Methylmalonyl-CoA → Propanoyl-CoA + CO2  (cytoplasm)
   Genes: G_MBD0869470__46__1

78. Glycerol 2-phosphate phosphatase (periplasmic), EC 3.1.3.19
   H2O + Glycerol 2-phosphate → Glycerol + Phosphate  (periplasm)
   Genes: G_MBD0871002__46__1

79. Aldehyde dehydrogenase (propanal, NADP)
   NADP+ + H2O + Propanal → 2 H+ + Propionate (n-C3:0) + NADPH  (cytoplasm)
   Genes: G_MBD0867656__46__1 or G_MBD0869375__46__1 or G_MBD0869375__46__1 or G_MBD0869375__46__1 or G_MBD0872272__46__1 or G_MBD0868596__46__1 or G_MBD0870291__46__1 or G_MBD0869824__46__1

80. Maltodextrin glucosidase (maltoheptaose), EC 3.2.1.20
   H2O + Maltoheptaose → D-Glucose + Maltohexaose  (cytoplasm)
   Genes: G_MBD0869867__46__1

81. Maltodextrin glucosidase (maltohexaose), EC 3.2.1.20
   Maltohexaose + H2O → D-Glucose + Maltopentaose  (cytoplasm)
   Genes: G_MBD0869867__46__1

82. Maltodextrin glucosidase (maltopentaose), EC 3.2.1.20, 3.2.1.74
   Maltopentaose + H2O → D-Glucose + Maltotetraose  (cytoplasm)
   Genes: G_MBD0869867__46__1

83. 2-Oxobutanoate formate lyase, EC 2.3.1.54
   2-Oxobutanoate + CoA → Propanoyl-CoA + Formate  (cytoplasm)

84. Formyl-CoA Transferase, EC 2.8.3.16
   Oxalate + Formyl-CoA(4-) ⇌ Oxalyl-CoA + Formate  (cytoplasm)
   Genes: G_MBD0871076__46__1

85. Oxalyl-CoA decarboxylase, EC 4.1.1.8
   H+ + Oxalyl-CoA → Formyl-CoA(4-) + CO2  (cytoplasm)
   Genes: G_MBD0869853__46__1

86. 6-phospho-beta-glucosidase
   6-Phospho-beta-D-glucosyl-(1,4)-D-glucose + H2O → D-Glucose + D-Glucose 6-phosphate  (cytoplasm)

87. L-galactonate oxidoreductase, EC 1.1.1.
   NAD+ + L-Galactonate → H+ + D-Tagaturonate + NADH  (cytoplasm)
   Genes: G_MBD0869937__46__1 or G_MBD0868404__46__1

88. L-xylulokinase, EC 2.7.1.53
   ATP + L-Xylulose → H+ + L-Xylulose 5-phosphate + ADP  (cytoplasm)
   Genes: G_MBD0872802__46__1

89. 3,5-cyclic-nucleotide phosphodiesterase
   Cyclic diguanosine monophosphate + H2O → H+ + 5-Phosphoguanylyl(3->5)guanosine  (cytoplasm)
   Genes: G_MBD0871859__46__1 or G_MBD0867843__46__1

90. D-xylonate dehydratase
   D-Xylonate ⇌ H2O + 2-dehydro-3-deoxy-D-arabinonate  (cytoplasm)
   Genes: G_MBD0869243__46__1

91. 1-O-Methyl-Beta-D-glucuronidase
   1-O-methyl-Beta-D-glucuronate + H2O → D-Glucuronate + Methanol  (cytoplasm)

92. Glucuronate isomerase (D-glucuronate), EC 5.3.1.12
   D-Glucuronate ⇌ D-Fructuronate  (cytoplasm)

93. Myo-Inositol:oxygen oxidoreductase, EC 1.13.99.1
   O2 + Myo-Inositol ⇌ H+ + D-Glucuronate + H2O  (cytoplasm)

94. Glycerol-2-phosphate phosphatase, EC 3.1.3.19
   Glycerol 2-phosphate + H2O → Phosphate + Glycerol  (cytoplasm)
   Genes: G_MBD0868632__46__1

95. 7-?-hydroxysteroid dehydrogenase
   NAD+ + Cholate c → H+ + 3?,12?-dihydroxy-7-oxo-5?-cholan-24-oate + NADH  (cytoplasm)
   Genes: G_MBD0871921__46__1

96. Chito-oligosaccharide mono-deacetylase
   Diacetylchitobiose-6-phosphate + H2O → Acetate + N-monoacetylchitobiose 6'-phosphate  (cytoplasm)
   Genes: G_MBD0872036__46__1

97. NADPH-dependent curcumin reductase
   H+ + Curcumin + NADPH → NADP+ + Dihydrocurcumin  (cytoplasm)
   Genes: G_MBD0868941__46__1

98. NADPH-dependent dihydrocurcumin reductase
   H+ + NADPH + Dihydrocurcumin → NADP+ + Tetrahydrocurcumin  (cytoplasm)
   Genes: G_MBD0868941__46__1

99. 3-Methylbutanoyl-CoA:(acceptor) 2,3-oxidoreductase, EC 1.3.8.4, 1.3.8.7, 1.3.99.10
   FAD + Isovaleryl-CoA → FADH2 + 3-Methylbut-2-enoyl-CoA  (cytoplasm)
   Genes: G_MBD0871380__46__1

100. 2-hydroxy-6-ketononotrienedioate hydrolase, EC 3.7.1.14
   H2O + 2-hydroxy-6-ketononatrienedioate → H+ + Fumarate + 2-Oxopent-4-enoate  (cytoplasm)

101. 2-hydroxyethyldisulfide reductase
   2 Reduced glutathione + 2-hydroxyethyldisulfide → 2 Mercaptoethanol + Oxidized glutathione  (cytoplasm)
   Genes: G_MBD0872209__46__1

102. 3-phosphohydroxypyruvate phosphatase
   H2O + 3-Phosphohydroxypyruvate → Phosphate + Hydroxypyruvate  (cytoplasm)
   Genes: G_MBD0872287__46__1

103. Hydroxypyruvate reductase (NADPH), EC 1.1.1.79, 1.1.1.81
   H+ + Hydroxypyruvate + NADPH → NADP+ + (R)-Glycerate  (cytoplasm)
   Genes: G_MBD0871022__46__1 or G_MBD0871201__46__1 or G_MBD0871217__46__1 or G_MBD0869232__46__1 or G_MBD0868357__46__1 or G_MBD0867191__46__1

104. Hydroxypyruvate reductase (NADH), EC 1.1.1.26, 1.1.1.29, 1.1.1.81
   H+ + Hydroxypyruvate + NADH → NAD+ + (R)-Glycerate  (cytoplasm)
   Genes: G_MBD0871022__46__1 or G_MBD0871201__46__1 or G_MBD0871217__46__1 or G_MBD0869232__46__1 or G_MBD0868357__46__1 or G_MBD0867191__46__1

105. 2-hydroxycyclohepta-1,4,6-triene-1-carboxyl-CoA thioesterase
   2-hydroxycyclohepta-1,4,6-triene-1-carboxyl-CoA + H2O → 2-hydroxycyclohepta-1,4,6-triene-1-carboxylate + CoA  (cytoplasm)
   Genes: G_MBD0872818__46__1

106. 1,3-propanediol dehydrogenase
   H+ + 3-Hydroxypropanal + NADPH ⇌ 1,3-Propanediol + NADP+  (cytoplasm)
   Genes: G_MBD0869420__46__1 or G_MBD0869420__46__1

107. Galactonate dehydratase, EC 4.2.1.140, 4.2.1.6
   D-Galactonate → H2O + 2-Dehydro-3-deoxy-D-galactonate  (cytoplasm)
   Genes: G_MBD0867910__46__1

108. 2-dehydro-3-deoxygalactonokinase, EC 2.7.1.58, 2.7.1.178
   ATP + 2-Dehydro-3-deoxy-D-galactonate → H+ + ADP + 2-Dehydro-3-deoxy-D-galactonate 6-phosphate  (cytoplasm)
   Genes: G_MBD0867912__46__1

109. UDPglucose pyrophosphohydrolase, EC 3.6.1.8, 3.6.1.45, 3.6.1.9
   H2O + UDPglucose → 2 H+ + D-Glucose 1-phosphate + UMP  (periplasm)
   Genes: G_MBD0871312__46__1

110. 2 deoxyglucose 6 phosphatase, EC 3.1.3.68
   2 Deoxy D glucose 6 phosphate + H2O → Phosphate + 2 Deoxy D glucose  (cytoplasm)
   Genes: G_MBD0871965__46__1

111. Erythrose-4-phosphate phosphatase
   D-Erythrose 4-phosphate + H2O → Phosphate + D-erythrose  (cytoplasm)
   Genes: G_MBD0871965__46__1

112. Ribulose-5-Phosphate Phosphatase
   D-Ribulose 5-phosphate + H2O → D-Ribulose + Phosphate  (cytoplasm)
   Genes: G_MBD0871965__46__1

113. D-fructose 1-phosphate phosphatase
   D-Fructose 1-phosphate + H2O → D-Fructose + Phosphate  (cytoplasm)
   Genes: G_MBD0871965__46__1

114. 3-sulfolactaldehyde reductase
   Sulpholactaldehyde + H+ + NADH → NAD+ + 2,3-Dihydroxypropane-1-sulfonate  (cytoplasm)
   Genes: G_MBD0871348__46__1

115. Hydroxyphenylacetyl-CoA thioesterase
   3,4-dihydroxyphenylacetyl-CoA + H2O → H+ + 3-4-Dihydroxyphenylacetate + CoA  (cytoplasm)
   Genes: G_MBD0872270__46__1

116. Aldehyde dehydrogenase (phenylacetaldehyde, NAD), EC 1.2.1.5, 1.2.1.39
   NAD+ + Phenylacetaldehyde + H2O ⇌ 2 H+ + Phenylacetic acid + NADH  (cytoplasm)
   Genes: G_MBD0871572__46__1

117. Phenylacetate-CoA ligase, EC 6.2.1.30
   Phenylacetic acid + ATP + CoA → Phenylacetyl-CoA + Diphosphate + AMP  (cytoplasm)
   Genes: G_MBD0872269__46__1

118. Ring 1,2-phenylacetyl-CoA epoxidase (NADPH)
   H+ + Phenylacetyl-CoA + O2 + NADPH → NADP+ + H2O + Ring 1,2-epoxyphenylacetyl-CoA  (cytoplasm)
   Genes: G_MBD0872277__46__1

119. Ring 1,2-epoxyphenylacetyl-CoA isomerase (oxepin-CoA forming)
   Ring 1,2-epoxyphenylacetyl-CoA ⇌ 2-oxepin-2(3H)-ylideneacetyl-CoA  (cytoplasm)
   Genes: G_MBD0872271__46__1

120. Oxepin-CoA hydrolase/ 3-oxo-5,6-dehydrosuberyl-CoA semialdehyde dehydrogenase (NADP+)
   NADP+ + 2 H2O + 2-oxepin-2(3H)-ylideneacetyl-CoA → 2 H+ + 3-oxo-5,6-dehydrosuberyl-CoA + NADPH  (cytoplasm)
   Genes: G_MBD0871720__46__1

121. 3-oxo-5,6-dehydrosuberyl-CoA thiolase, EC 2.3.1.223
   3-oxo-5,6-dehydrosuberyl-CoA + CoA → Acetyl-CoA + 2,3-dehydroadipyl-CoA  (cytoplasm)
   Genes: G_MBD0872271__46__1 and G_MBD0867220__46__1

122. 2,3-dehydroadipyl-CoA hydratase, EC 4.2.1.17
   H2O + 2,3-dehydroadipyl-CoA ⇌ (3S)-3-Hydroxyadipyl-CoA  (cytoplasm)
   Genes: G_MBD0871071__46__1 or G_MBD0871072__46__1 or G_MBD0872829__46__1 or G_MBD0869521__46__1 or G_MBD0869535__46__1 or G_MBD0870824__46__1 or G_MBD0871692__46__1

123. 3-hydroxyadipyl-CoA dehydrogenase (NAD+), EC 1.1.1.35, 1.1.1.157
   NAD+ + (3S)-3-Hydroxyadipyl-CoA ⇌ H+ + 3-Oxoadipyl-CoA + NADH  (cytoplasm)
   Genes: G_MBD0868244__46__1 or G_MBD0871077__46__1 or G_MBD0871979__46__1 or G_MBD0871638__46__1 or G_MBD0872513__46__1

124. Acetyl-CoA:acetoacetyl-CoA transferase, EC 2.8.3.9, 2.8.3.8
   Acetyl-CoA + Acetoacetate → Acetate + Acetoacetyl-CoA  (cytoplasm)
   Genes: G_MBD0867166__46__1 and G_MBD0867167__46__1

125. Acetyl-CoA:butyrate-CoA transferase, EC 2.8.3.8
   Acetyl-CoA + Butyrate (n-C4:0) → Acetate + Butanoyl-CoA  (cytoplasm)
   Genes: G_MBD0867166__46__1 and G_MBD0867167__46__1

126. Acetyl-CoA:hexanoate-CoA transferase, EC 2.8.3.8
   Acetyl-CoA + Hexanoate (n-C6:0) → Acetate + Hexanoyl-CoA (n-C6:0CoA)  (cytoplasm)
   Genes: G_MBD0867166__46__1 and G_MBD0867167__46__1

127. Phenylacetyl-CoA thioesterase
   Phenylacetyl-CoA + H2O → H+ + Phenylacetic acid + CoA  (cytoplasm)
   Genes: G_MBD0872270__46__1

128. Phenylhydantoinase
   Phenylhydantoin + H2O → Phenylureidoacetic acid  (cytoplasm)
   Genes: G_MBD0871875__46__1

129. 3-Hydroxypropanal Dehydrogenase
   NAD+ + 3-Hydroxypropanal + H2O → 2 H+ + NADH + 3-Hydroxypropanoate  (cytoplasm)
   Genes: G_MBD0868596__46__1

130. ?-D-ribose 1-methylphosphonate 5-triphosphate synthase
   Methylphosphonic acid + ATP → ?-D-ribose-1-methylphosphonate-5-triphosphate + Adenine  (cytoplasm)
   Genes: G_MBD0869989__46__1

131. RPnTP hydrolase
   ?-D-ribose-1-methylphosphonate-5-triphosphate + H2O → H+ + ?-D-ribose-1-methylphosphonate 5-phosphate + Diphosphate  (cytoplasm)
   Genes: G_MBD0869985__46__1

132. Carbon-phosphorous lyase
   ?-D-ribose-1-methylphosphonate 5-phosphate → 5-phospho-?-D-ribose 1,2-cyclic phosphate + Methane  (cytoplasm)
   Genes: G_MBD0869988__46__1

133. 3-hydroxycinnamate hydroxylase, EC 1.14.13.127
   H+ + O2 + 3-hydroxycinnamic acid + NADH → 2,3-dihydroxicinnamic acid + NAD+ + H2O  (cytoplasm)
   Genes: G_MBD0869924__46__1

134. 3-(3-hydroxy-phenyl)propionate hydroxylase, EC 1.14.13.127
   H+ + O2 + 3-(3-hydroxy-phenyl)propionate + NADH → 3-(2,3-Dihydroxyphenyl)propanoate + NAD+ + H2O  (cytoplasm)
   Genes: G_MBD0869924__46__1

135. L-rhamnonate dehydratase
   L-rhamnonate ⇌ 2-dehydro-3-deoxy-L-rhamnonate + H2O  (cytoplasm)
   Genes: G_MBD0869412__46__1

136. UDP-D-glucuronate pyrophosphohydrolase (periplasm)
   H2O + UDP-D-glucuronate → 2 H+ + D-Glucuronate 1-phosphate + UMP  (periplasm)
   Genes: G_MBD0869317__46__1

137. UDP-N-acetyl-D-galactosamine pyrophosphohydrolase (periplasm), EC 3.6.1.45
   H2O + UDP-N-acetyl-D-galactosamine → 2 H+ + N-Acetyl-D-galactosamine 1-phosphate + UMP  (periplasm)
   Genes: G_MBD0869317__46__1

138. UDP-N-acetyl-D-glucosamine pyrophosphohydrolase (periplasm), EC 3.6.1.45
   H2O + UDP-N-acetyl-D-glucosamine → 2 H+ + N-Acetyl-D-glucosamine 1-phosphate + UMP  (periplasm)
   Genes: G_MBD0869317__46__1

139. UDPgalactose pyrophosphohydrolase, EC 3.6.1.45
   H2O + UDPgalactose → Alpha-D-Galactose 1-phosphate + 2 H+ + UMP  (periplasm)
   Genes: G_MBD0869317__46__1

140. D(-)-tartrate dehydratase, EC 4.2.1.81
   D-tartrate → H2O + Oxaloacetate  (cytoplasm)
   Genes: G_MBD0869522__46__1

141. Gamma-glutamyl-gamma-aminobutyric acid hydrolase, EC 3.5.1.94
   Gamma-glutamyl-gamma aminobutyric acid + H2O → L-Glutamate + 4-Aminobutanoate  (cytoplasm)

142. Gamma glutamyl putrescine synthase, EC 6.3.1.11
   ATP + L-Glutamate + Putrescine → H+ + ADP + Phosphate + Gamma-glutamyl-putrescine  (cytoplasm)
   Genes: G_MBD0869823__46__1

143. Gamma glutamyl putrescine oxidase
   O2 + Gamma-glutamyl-putrescine + H2O → Ammonium + Hydrogen peroxide + Gamma-glutamyl-gamma-butyraldehyde  (cytoplasm)
   Genes: G_MBD0872072__46__1

144. Gamma-glutamyl-gamma aminobutyric acid dehydrogenase, EC 1.2.1.-
   NADP+ + H2O + Gamma-glutamyl-gamma-butyraldehyde ⇌ Gamma-glutamyl-gamma aminobutyric acid + 2 H+ + NADPH  (cytoplasm)
   Genes: G_MBD0872067__46__1 or G_MBD0869375__46__1 or G_MBD0869375__46__1 or G_MBD0869375__46__1 or G_MBD0872272__46__1 or G_MBD0868596__46__1 or G_MBD0869824__46__1

145. Gluconokinase, EC 2.7.1.12
   ATP + D-Gluconate → H+ + ADP + 6-Phospho-D-gluconate  (cytoplasm)

146. Phosphogluconate phosphatase
   6-Phospho-D-gluconate + H2O → Phosphate + D-Gluconate  (cytoplasm)
   Genes: G_MBD0870203__46__1

147. 5-keto-D-gluconate 5-reductase
   NAD+ + D-Gluconate ⇌ H+ + 5-Dehydro-D-gluconate + NADH  (cytoplasm)
   Genes: G_MBD0869733__46__1 or G_MBD0866798__46__1

148. 5-dehydro-D-gluconate reductase, EC 1.1.1.69
   H+ + 5-Dehydro-D-gluconate + NADPH → D-Gluconate + NADP+  (cytoplasm)
   Genes: G_MBD0869733__46__1